Pathway: Biosynthesis of nucleotide sugars - Henckelia pumila
KEGG pathway hpum01250
Organism: Henckelia pumila (Eukaryotes > Plants > Eudicots > African violet family)
Projected from a reference pathway through KEGG orthologs, so not all of it need apply to this organism.
Only part of this genome's gene assignments is listed here.
Class: Pathway map

[UDP-GlcNAc biosynthesis, eukaryotes, Fru-6P => UDP-GlcNAc (module M00892, complete in this genome)]
1) D-Fructose 6-phosphate => D-Glucosamine 6-phosphate. L-Glutamine + D-Fructose 6-phosphate <=> L-Glutamate + D-Glucosamine 6-phosphate (R00768, EC 2.6.1.16). Catalysed by glutamine---fructose-6-phosphate transaminase (isomerizing): 140886590.
2) D-Glucosamine 6-phosphate => N-Acetyl-D-glucosamine 6-phosphate. Acetyl-CoA + D-Glucosamine 6-phosphate <=> CoA + N-Acetyl-D-glucosamine 6-phosphate (R02058, EC 2.3.1.4). Catalysed by glucosamine-phosphate N-acetyltransferase: 140894303.
3) N-Acetyl-D-glucosamine 6-phosphate <=> N-Acetyl-alpha-D-glucosamine 1-phosphate (R08193, EC 5.4.2.3). Catalysed by phosphoacetylglucosamine mutase: 140887606.
4) N-Acetyl-alpha-D-glucosamine 1-phosphate => UDP-N-acetyl-alpha-D-glucosamine. UTP + N-Acetyl-alpha-D-glucosamine 1-phosphate <=> Diphosphate + UDP-N-acetyl-alpha-D-glucosamine (R00416, EC 2.7.7.23). Catalysed by UDP-N-acetylglucosamine/UDP-N-acetylgalactosamine diphosphorylase: 140880301.

[UDP-L-Rha biosynthesis, UDP-Glc => UDP-L-Rha (module M01021, complete in this genome)]
1) UDP-glucose => UDP-4-dehydro-6-deoxy-D-glucose. UDP-glucose <=> UDP-4-dehydro-6-deoxy-D-glucose + H2O (R00293, EC 4.2.1.76). Catalysed by UDP-glucose 4,6-dehydratase: 140886996.
2) UDP-4-dehydro-6-deoxy-D-glucose <=> UDP-4-keto-rhamnose (R08704, EC 1.1.1.-, 5.1.3.-). Catalysed by 3,5-epimerase/4-reductase: 140875849.
3) UDP-4-keto-rhamnose => UDP-L-rhamnose. UDP-4-keto-rhamnose + NADPH + H+ <=> UDP-L-rhamnose + NADP+ (R08705, EC 1.1.1.-). Catalysed by 3,5-epimerase/4-reductase: 140875849.

[GDP-Man biosynthesis, Man => GDP-Man (module M01015, complete in this genome)]
1) D-Mannose => D-Mannose 6-phosphate. ATP + D-Mannose <=> ADP + D-Mannose 6-phosphate (R01326, EC 2.7.1.1). Catalysed by hexokinase: 140862280.
2) D-Mannose 6-phosphate <=> D-Mannose 1-phosphate (R01818, EC 5.4.2.8). Catalysed by phosphomannomutase: 140865702.
3) D-Mannose 1-phosphate => GDP-mannose. GTP + D-Mannose 1-phosphate <=> Diphosphate + GDP-mannose (R00885, EC 2.7.7.13). Catalysed by mannose-1-phosphate guanylyltransferase: 140866871, 140880072.

[UDP-Glc biosynthesis, Glc => UDP-Glc (module M00549, complete in this genome)]
1) alpha-D-Glucose => alpha-D-Glucose 6-phosphate. ATP + alpha-D-Glucose <=> ADP + alpha-D-Glucose 6-phosphate (R01786, EC 2.7.1.1). Catalysed by hexokinase: 140862280.
2) alpha-D-Glucose 6-phosphate => D-Glucose 1-phosphate. Reaction R00959.
3) D-Glucose 1-phosphate => UDP-glucose. UTP + D-Glucose 1-phosphate <=> Diphosphate + UDP-glucose (R00289, EC 2.7.7.64, 2.7.7.9). Catalysed by UTP--glucose-1-phosphate uridylyltransferase: 140886158; UDP-sugar pyrophosphorylase: 140882278.

[UDP-L-Ara biosynthesis, L-Ala => UDP-L-Ala (module M00998, complete in this genome)]
1) L-Arabinose => beta-L-Arabinose 1-phosphate. ATP + L-Arabinose <=> ADP + beta-L-Arabinose 1-phosphate (R01754, EC 2.7.1.46). Catalysed by L-arabinokinase: 140872894.
2) beta-L-Arabinose 1-phosphate => UDP-L-arabinose. UTP + beta-L-Arabinose 1-phosphate <=> Diphosphate + UDP-L-arabinose (R03077, EC 2.7.7.64). Catalysed by UDP-sugar pyrophosphorylase: 140882278.

[GDP-L-Fuc biosynthesis, GDP-Man => GDP-L-Fuc (module M01016, complete in this genome)]
1) GDP-mannose => GDP-4-dehydro-6-deoxy-D-mannose. GDP-mannose <=> GDP-4-dehydro-6-deoxy-D-mannose + H2O (R00888, EC 4.2.1.47). Catalysed by GDPmannose 4,6-dehydratase: 140865230.
2) GDP-4-dehydro-6-deoxy-D-mannose => GDP-L-fucose. GDP-L-fucose + NADP+ <=> GDP-4-dehydro-6-deoxy-D-mannose + NADPH + H+ (R05692, EC 1.1.1.271). Catalysed by GDP-L-fucose synthase: 140891713.

[UDP-GlcA biosynthesis, myo-inositol => GlcA => UDP-GlcA (module M00994, complete in this genome)]
1) myo-Inositol => D-Glucuronate. Reaction R01184.
2) D-Glucuronate => D-Glucuronate 1-phosphate. ATP + D-Glucuronate <=> ADP + D-Glucuronate 1-phosphate (R01476, EC 2.7.1.43). Catalysed by glucuronokinase: 140865350.
3) D-Glucuronate 1-phosphate => UDP-glucuronate. UTP + D-Glucuronate 1-phosphate <=> Diphosphate + UDP-glucuronate (R01381, EC 2.7.7.64). Catalysed by UDP-sugar pyrophosphorylase: 140882278.

[CMP-KDO biosynthesis, ribulose-5P => CMP-KDO (module M00063, partly present)]
1) D-Ribulose 5-phosphate => D-Arabinose 5-phosphate. D-Arabinose 5-phosphate <=> D-Ribulose 5-phosphate (R01530, EC 5.3.1.13). Catalysed by arabinose-5-phosphate isomerase: 140875607.
2) D-Arabinose 5-phosphate => 3-Deoxy-D-manno-octulosonate 8-phosphate. 3-Deoxy-D-manno-octulosonate 8-phosphate + Orthophosphate <=> Phosphoenolpyruvate + D-Arabinose 5-phosphate + H2O (R03254, EC 2.5.1.55). Catalysed by 2-dehydro-3-deoxyphosphooctonate aldolase (KDO 8-P synthase): 140875192.
3) 3-Deoxy-D-manno-octulosonate 8-phosphate => 3-Deoxy-D-manno-octulosonate. Reaction R03350.
4) 3-Deoxy-D-manno-octulosonate => CMP-3-deoxy-D-manno-octulosonate. CTP + 3-Deoxy-D-manno-octulosonate <=> Diphosphate + CMP-3-deoxy-D-manno-octulosonate (R03351, EC 2.7.7.38). Catalysed by 3-deoxy-manno-octulosonate cytidylyltransferase (CMP-KDO synthetase): 140867188.

[Further reactions]
* N-Acetyl-alpha-D-galactosamine 1-phosphate => UDP-N-acetyl-D-galactosamine. UTP + N-Acetyl-alpha-D-galactosamine 1-phosphate <=> Diphosphate + UDP-N-acetyl-D-galactosamine (R10183, EC 2.7.7.83). Catalysed by UDP-N-acetylglucosamine/UDP-N-acetylgalactosamine diphosphorylase: 140880301.
* UDP-glucuronate => UDP-D-xylose. UDP-glucuronate <=> UDP-D-xylose + CO2 (R01384, EC 4.1.1.35). Catalysed by UDP-glucuronate decarboxylase: 140871214, 140872294, 140876270, 140891764; UDP-apiose/xylose synthase: 140889982.
* UDP-glucuronate <=> UDP-D-galacturonate (R01385, EC 5.1.3.6). Catalysed by UDP-glucuronate 4-epimerase: 140873655.
* UDP-glucose <=> UDP-alpha-D-galactose (R00291, EC 5.1.3.2). Catalysed by UDP-glucose 4-epimerase: 140872749.
* D-Glucose 1-phosphate => ADP-glucose. ATP + D-Glucose 1-phosphate <=> Diphosphate + ADP-glucose (R00948, EC 2.7.7.27). Catalysed by glucose-1-phosphate adenylyltransferase: 140862646.
* GDP-mannose <=> GDP-L-galactose (R00889, EC 5.1.3.18). Catalysed by GDP-D-mannose 3', 5'-epimerase: 140878899.
* GDP-mannose <=> GDP-L-gulose (R07672, EC 5.1.3.18). Catalysed by GDP-D-mannose 3', 5'-epimerase: 140878899.
* UDP-glucose => UDP-6-sulfoquinovose. UDP-glucose + Sulfite <=> UDP-6-sulfoquinovose + H2O (R05775, EC 3.13.1.1). Catalysed by UDP-sulfoquinovose synthase: 140865067.
* UDP-glucuronate => UDP-apiose. UDP-glucuronate <=> UDP-apiose + CO2 (R01386). Catalysed by UDP-apiose/xylose synthase: 140889982.
* UDP-L-arabinose <=> UDP-L-arabinofuranose (R09009, EC 5.4.99.30). Catalysed by reversibly glycosylated polypeptide / UDP-arabinopyranose mutase: 140879661.
* D-Fructose => D-Fructose 6-phosphate. ATP + D-Fructose <=> ADP + D-Fructose 6-phosphate (R00760, EC 2.7.1.1). Catalysed by hexokinase: 140862280.
* D-Glucosamine => D-Glucosamine 6-phosphate. ATP + D-Glucosamine <=> ADP + D-Glucosamine 6-phosphate (R01961, EC 2.7.1.1). Catalysed by hexokinase: 140862280.

[Modules complete in this genome]
* UDP-Glc biosynthesis, Glc => UDP-Glc (M00549)
* UDP-GlcNAc biosynthesis, eukaryotes, Fru-6P => UDP-GlcNAc (M00892)
* UDP-L-Ara biosynthesis, L-Ala => UDP-L-Ala (M00998)
* GDP-L-Fuc biosynthesis, GDP-Man => GDP-L-Fuc (M01016)
* UDP-Xyl/L-Ara biosynthesis, UDP-Glc => UDP-Xyl => UDP-L-Ala (M00997)
* UDP-GlcA/GalA biosynthesis, UDP-Glc => UDP-GlcA => UDP-GalA (M00999)
* UDP-L-Rha biosynthesis, UDP-Glc => UDP-L-Rha (M01021)
* UDP-GlcA biosynthesis, myo-inositol => GlcA => UDP-GlcA (M00994)
* UDP-GlcNAc biosynthesis, GlcNAc => UDP-GlcNAc (M01003)
* GDP-Man biosynthesis, Man => GDP-Man (M01015)
* GDP-Man biosynthesis, Fru-6P => GDP-Man (M01000)
